Generated from BioCyc Pathway/Genome Database (SystemsBioinformatics/pub-data): folate transformations I
Organism: Pseudomonas putida KT2440
3 reactions.

- a 5,10-methylenetetrahydrofolate + 2 a reduced ferredoxin [iron-sulfur] cluster + 2 H+ → a 5-methyltetrahydrofolate + 2 an oxidized ferredoxin [iron-sulfur] cluster in the CCO-CYTOSOL. 5,10-methylenetetrahydrofolate reductase (EC 1.5.7.1), no gene assigned. BIOCYC: RXN-5061
- a 5,10-methylenetetrahydrofolate + NAD+ → a 5,10-methenyltetrahydrofolate + NADH in the CCO-CYTOSOL. 1.5.1.15-RXN, no gene assigned. BIOCYC: 1.5.1.15-RXN
- dimethyl sulfide + 5-methyltetrahydropteroyl tri-L-glutamate + H+ → trimethyl sulfonium + tetrahydropteroyl tri-L-glutamate in the CCO-CYTOSOL. 2.1.1.19-RXN-CPD-1301/TRIMETHYLSULFONIUM//CPD-7670/CPD-1302/PROTON.54., no gene assigned. BIOCYC: 2.1.1.19-RXN